Riboflavin metabolism in an organism or community that the file does not name
Subsystem of SRR9220520.asm1 (Gibbons-Lab/2021_microbiome_course_data), a genome-scale metabolic model of an organism or community that the file does not name. It holds 3 reactions and 3 genes.
The model file names no subsystems; reactions are grouped by the subsystem or pathway that their identifiers have in BiGG, VMH, KEGG or MetaCyc, so a group may be only a fragment of its pathway.

- FMN C17H19N4O9P + H2O -> Phosphate + Riboflavin C17H20N4O6 in the cytosol. Acid phosphatase (FMN) (EC 3.1.3.102, 3.1.3.2), encoded by k141_26_245 or k141_8_21.
- GTP + 3 H2O -> 2 5 Diamino 6 hydroxy 4 5 phosphoribosylamino pyrimidine + Formate + 2 H+ + Diphosphate in the cytosol. GTP cyclohydrolase II, no gene assigned.
- 2 5 Diamino 6 hydroxy 4 5 phosphoribosylamino pyrimidine + H2O + H+ -> 5-Amino-6-(5'-phosphoribosylamino)uracil + Ammonium in the cytosol. Diaminohydroxyphosphoribosylaminopyrimidine deaminase, encoded by k141_26_274.

Genes: k141_26_245, k141_8_21, k141_26_274